Organism: Homo sapiens
Category: Metabolic

Description:
A triglyceride (TG, triacylglycerol, TAG, or triacylglyceride) is an ester derived from glycerol and three fatty acids. Triglycerides are the main constituents of body fat in humans and other animals, as well as vegetable fat. They are also present in the blood to enable the bidirectional transference of adipose fat and blood glucose from the liver, and are a major component of human skin oils. (Wikipedia) De novo biosynthesis of triglycerides is also known as the phosphatidic acid pathway, and it is mainly associated with the liver and adipose tissue. All membrane-localized enzymes are coloured dark green in the image. First, dihydroxyacetone phosphate (or glycerone phosphate) from glycolysis is used by the cytosolic enzyme glycerol-3-phosphate dehydrogenase [NAD(+)] to synthesize sn-glycerol 3-phosphate. Second, the mitochondrial outer membrane enzyme glycerol-3-phosphate acyltransferase esterifies an acyl-group to the sn-1 position of sn-glycerol 3-phosphate to form 1-acyl-sn-glycerol 3-phosphate (lysophosphatidic acid or LPA). The next three steps are localized to the endoplasmic reticulum membrane. The enzyme 1-acyl-sn-glycerol-3-phosphate acyltransferase converts LPA into phosphatidic acid (1,2-diacyl-sn-glycerol 3-phosphate) by esterifying an acyl-group to the sn-2 position of the glycerol backbone. Next, magnesium-dependent phosphatidate phosphatase catalyzes the conversion of phosphatidic acid into diacylglycerol. Last, the enzyme diacylglycerol O-acyltransferase synthesizes triacylglycerol from diacylglycerol and a fatty acyl-CoA.

Steps:
1. NADH + Dihydroxyacetone phosphate + Hydrogen Ion => NAD + Glycerol 3-phosphate; enzyme: Glycerol-3-phosphate dehydrogenase [NAD(+)], cytoplasmic (GPD1)
2. Meadoyl-CoA + Glycerol 3-phosphate => Coenzyme A + LPA(20:3(5Z,8Z,11Z)/0:0); enzyme: Glycerol-3-phosphate acyltransferase 1, mitochondrial (GPAM)
3. LPA(20:3(5Z,8Z,11Z)/0:0) + Palmitoleyl-CoA => Coenzyme A + PA(20:3(5Z,8Z,11Z)/16:1(9Z)); enzyme: 1-acyl-sn-glycerol-3-phosphate acyltransferase alpha (AGPAT1)
4. PA(20:3(5Z,8Z,11Z)/16:1(9Z)) + Water => DG(20:3(5Z,8Z,11Z)/16:1(9Z)/0:0) + Phosphate; enzyme: Phosphatidate phosphatase LPIN1 (LPIN1)
5. DG(20:3(5Z,8Z,11Z)/16:1(9Z)/0:0) + gamma-Linolenoyl-CoA => Coenzyme A + TG(20:3(5Z,8Z,11Z)/16:1(9Z)/18:3(6Z,9Z,12Z)); enzyme: Diacylglycerol O-acyltransferase 1 (DGAT1)

Linked pathways:
Glycolysis via Dihydroxyacetone phosphate

Proteins:
Glycerol-3-phosphate acyltransferase 1, mitochondrial (GPAM, Q9HCL2); Glycerol-3-phosphate dehydrogenase [NAD(+)], cytoplasmic (GPD1, P21695); 1-acyl-sn-glycerol-3-phosphate acyltransferase alpha (AGPAT1, Q99943); Diacylglycerol O-acyltransferase 1 (DGAT1, O75907); Phosphatidate phosphatase LPIN1 (LPIN1, Q14693)

Metabolites:
Coenzyme A; DG(20:3(5Z,8Z,11Z)/16:1(9Z)/0:0); Dihydroxyacetone phosphate; Glycerol 3-phosphate; Hydrogen Ion; LPA(20:3(5Z,8Z,11Z)/0:0); Meadoyl-CoA; NAD; NADH; PA(20:3(5Z,8Z,11Z)/16:1(9Z)); Palmitoleyl-CoA; Phosphate; TG(20:3(5Z,8Z,11Z)/16:1(9Z)/18:3(6Z,9Z,12Z)); Water; gamma-Linolenoyl-CoA

References:
PMID 18238778, PMID 21873652, PMID 16214399, PMID 8944226, PMID 24549054, PMID 7772607, PMID 14702039, PMID 17974005

Pathway: De Novo Triacylglycerol Biosynthesis TG(20:3(5Z,8Z,11Z)/16:1(9Z)/18:3(6Z,9Z,12Z)) (SMP0023118, PW023993)